A KEGG organism pathway
Organism: Listeria monocytogenes SLCC7179 (serotype 3a) (Prokaryotes > Bacteria > Bacilli > Listeria)
The steps and any description are KEGG's general ones. This genome's genes are matched to them by orthology.

Reaction sequence 1:
1) GTP => (8S)-3',8-Cyclo-7,8-dihydroguanosine 5'-triphosphate. GTP + S-Adenosyl-L-methionine + Reduced acceptor <=> (8S)-3',8-Cyclo-7,8-dihydroguanosine 5'-triphosphate + 5'-Deoxyadenosine + L-Methionine + Acceptor (R09394, EC 4.1.99.22). Catalysed by GTP 3',8-cyclase: moaA (LMOSLCC7179_1028).
2) (8S)-3',8-Cyclo-7,8-dihydroguanosine 5'-triphosphate => Precursor Z. (8S)-3',8-Cyclo-7,8-dihydroguanosine 5'-triphosphate + H2O <=> Precursor Z + Diphosphate (R11372, EC 4.6.1.17). Catalysed by cyclic pyranopterin monophosphate synthase: moaC (LMOSLCC7179_1027).
3) Precursor Z => Molybdopterin. Precursor Z + 2 Thiocarboxy-[sulfur-carrier protein] <=> Molybdopterin + 2 Sulfur-carrier protein (R09395, EC 2.8.1.12). Catalysed by molybdopterin synthase catalytic subunit: moaE (LMOSLCC7179_1025).
4) Molybdopterin => Adenylated molybdopterin. ATP + Molybdopterin <=> Diphosphate + Adenylated molybdopterin (R09726, EC 2.7.7.75). Catalysed by molybdopterin adenylyltransferase: moaB (LMOSLCC7179_1029).
5) Adenylated molybdopterin => Molybdoenzyme molybdenum cofactor. Adenylated molybdopterin + Molybdate <=> Molybdoenzyme molybdenum cofactor + AMP + H2O (R09735, EC 2.10.1.1). Catalysed by molybdopterin molybdotransferase: moeA (LMOSLCC7179_1023).

Reaction sequence 2 (genes listed for only part of it):
1) GTP => Formamidopyrimidine nucleoside triphosphate. GTP + H2O <=> Formamidopyrimidine nucleoside triphosphate (R00428, EC 3.5.4.16). Catalysed by GTP cyclohydrolase IA: folE (LMOSLCC7179_1905).
2) Formamidopyrimidine nucleoside triphosphate => 2,5-Diaminopyrimidine nucleoside triphosphate. Formamidopyrimidine nucleoside triphosphate + H2O <=> 2,5-Diaminopyrimidine nucleoside triphosphate + Formate (R05046, EC 3.5.4.16). Catalysed by GTP cyclohydrolase IA: folE.
3) 2,5-Diaminopyrimidine nucleoside triphosphate <=> 2,5-Diamino-6-(5'-triphosphoryl-3',4'-trihydroxy-2'-oxopentyl)-amino-4-oxopyrimidine (R05048, EC 3.5.4.16). Catalysed by GTP cyclohydrolase IA: folE.
4) 2,5-Diamino-6-(5'-triphosphoryl-3',4'-trihydroxy-2'-oxopentyl)-amino-4-oxopyrimidine => 7,8-Dihydroneopterin 3'-triphosphate. 7,8-Dihydroneopterin 3'-triphosphate + H2O <=> 2,5-Diamino-6-(5'-triphosphoryl-3',4'-trihydroxy-2'-oxopentyl)-amino-4-oxopyrimidine (R04639, EC 3.5.4.16). Catalysed by GTP cyclohydrolase IA: folE.
5) 7,8-Dihydroneopterin 3'-triphosphate => Dihydroneopterin phosphate. Reaction R04638. No gene is listed for this step.
6) Dihydroneopterin phosphate => 7,8-Dihydroneopterin. Reaction R04621. No gene is listed for this step.
7) 7,8-Dihydroneopterin => 6-(Hydroxymethyl)-7,8-dihydropterin. 7,8-Dihydroneopterin <=> Glycolaldehyde + 6-(Hydroxymethyl)-7,8-dihydropterin (R03504, EC 4.1.2.25). Catalysed by 7,8-dihydroneopterin aldolase/epimerase/oxygenase: folB (LMOSLCC7179_0220).
8) 6-(Hydroxymethyl)-7,8-dihydropterin => 6-Hydroxymethyl-7,8-dihydropterin diphosphate. ATP + 6-(Hydroxymethyl)-7,8-dihydropterin <=> AMP + 6-Hydroxymethyl-7,8-dihydropterin diphosphate (R03503, EC 2.7.6.3). Catalysed by 2-amino-4-hydroxy-6-hydroxymethyldihydropteridine diphosphokinase: folK (LMOSLCC7179_0221).
9) From the product of step 7: 6-(Hydroxymethyl)-7,8-dihydropterin => Dihydropteroate. 6-(Hydroxymethyl)-7,8-dihydropterin + 4-Aminobenzoate <=> Dihydropteroate + H2O (R03066, EC 2.5.1.15). Catalysed by dihydropteroate synthase: folP (LMOSLCC7179_0219).
10) From the product of step 8: 6-Hydroxymethyl-7,8-dihydropterin diphosphate => Dihydropteroate. 6-Hydroxymethyl-7,8-dihydropterin diphosphate + 4-Aminobenzoate <=> Diphosphate + Dihydropteroate (R03067, EC 2.5.1.15). Catalysed by dihydropteroate synthase: folP.
11) Dihydropteroate => Dihydrofolate. ATP + Dihydropteroate + L-Glutamate <=> ADP + Orthophosphate + Dihydrofolate (R02237, EC 6.3.2.12, 6.3.2.17). Catalysed by dihydrofolate synthase / folylpolyglutamate synthase: folC (LMOSLCC7179_1525).
12) Dihydrofolate <=> Tetrahydrofolate. Tetrahydrofolate + NAD+ <=> Dihydrofolate + NADH + H+ (R00936, EC 1.5.1.3). Catalysed by dihydrofolate reductase: folA (LMOSLCC7179_1846). Alternatively: Tetrahydrofolate + NADP+ <=> Dihydrofolate + NADPH + H+ (R00939, EC 1.5.1.3). Catalysed by dihydrofolate reductase: folA.

Further reactions:
  7,8-Dihydroneopterin => 7,8-Dihydroxanthopterin. 7,8-Dihydroneopterin + Oxygen <=> 7,8-Dihydroxanthopterin + Formate + Glycolaldehyde (R11037, EC 1.13.11.81). Catalysed by 7,8-dihydroneopterin aldolase/epimerase/oxygenase: folB.
  7,8-Dihydroneopterin <=> 7,8-Dihydromonapterin (R11073, EC 5.1.99.8). Catalysed by 7,8-dihydroneopterin aldolase/epimerase/oxygenase: folB.
  Dihydrofolate <=> Folate. Dihydrofolate + NAD+ <=> Folate + NADH + H+ (R02235, EC 1.5.1.3). Catalysed by dihydrofolate reductase: folA.
  Folate => Tetrahydrofolate. Tetrahydrofolate + 2 NAD+ <=> Folate + 2 NADH + 2 H+ (R00937, EC 1.5.1.3). Catalysed by dihydrofolate reductase: folA.
  Tetrahydrofolate <=> THF-L-glutamate. ATP + Tetrahydrofolate + L-Glutamate <=> ADP + Orthophosphate + THF-L-glutamate (R00942, EC 6.3.2.17). Catalysed by dihydrofolate synthase / folylpolyglutamate synthase: folC.
  Folate => Tetrahydrofolate. Tetrahydrofolate + 2 NADP+ <=> Folate + 2 NADPH + 2 H+ (R00940, EC 1.5.1.3). Catalysed by dihydrofolate reductase: folA.
  Dihydrofolate <=> Folate. Dihydrofolate + NADP+ <=> Folate + NADPH + H+ (R02236, EC 1.5.1.3). Catalysed by dihydrofolate reductase: folA.
  7,8-Dihydrobiopterin => Tetrahydrobiopterin. Tetrahydrobiopterin + NADP+ <=> 7,8-Dihydrobiopterin + NADPH + H+ (R11765, EC 1.5.1.3). Catalysed by dihydrofolate reductase: folA.
  Molybdoenzyme molybdenum cofactor => Guanylyl molybdenum cofactor. Molybdoenzyme molybdenum cofactor + GTP <=> Guanylyl molybdenum cofactor + Diphosphate (R11581, EC 2.7.7.77). Catalysed by molybdenum cofactor guanylyltransferase: mobA (LMOSLCC7179_1019).
  Chorismate => 4-Amino-4-deoxychorismate. Chorismate + L-Glutamine <=> 4-Amino-4-deoxychorismate + L-Glutamate (R01716, EC 2.6.1.85). Catalysed by para-aminobenzoate synthetase / 4-amino-4-deoxychorismate lyase: pabB (LMOSLCC7179_2722).
  4-Amino-4-deoxychorismate => 4-Aminobenzoate. 4-Amino-4-deoxychorismate <=> 4-Aminobenzoate + Pyruvate (R05553, EC 4.1.3.38). Catalysed by para-aminobenzoate synthetase / 4-amino-4-deoxychorismate lyase: pabB.
  THF-polyglutamate <=> THF-polyglutamate. ATP + THF-polyglutamate(n) + L-Glutamate <=> ADP + Orthophosphate + THF-polyglutamate(n+1) (R04241, EC 6.3.2.17). Catalysed by dihydrofolate synthase / folylpolyglutamate synthase: folC.

Name of this pathway: Folate biosynthesis - Listeria monocytogenes SLCC7179 (serotype 3a)
KEGG pathway lmos00790
Class: Metabolism > Metabolism of cofactors and vitamins

Modules complete in this genome:
  Molybdenum cofactor biosynthesis, GTP => molybdenum cofactor (M00880)
